One subsystem of AGORA2 Salmonella enterica subsp enterica serovar Newport str CVM 22513, a genome-scale metabolic model of Salmonella enterica subsp enterica serovar Newport str CVM 22513, version 2.01: 23 reactions and 40 genes.

1. aconitase (half-reaction A, Citrate hydro-lyase), EC 4.2.1.3
   Citrate ⇌ cis-Aconitate + H2O  (cytosol)
   Genes: SEEN513_RS16160 or (SEEN513_RS07675 and (SEEN513_RS07675 or WP_000099475.1))
   MetaNetX MNXR443

2. aconitase (half-reaction B, Isocitrate hydro-lyase), EC 4.2.1.3
   cis-Aconitate + H2O ⇌ Isocitrate  (cytosol)
   Genes: SEEN513_RS16160 or ((WP_000099475.1 or SEEN513_RS07675) and SEEN513_RS07675)
   MetaNetX MNXR30609

3. isocitrate dehydrogenase NAD irreversible
   Isocitrate + NAD+ → 2-Oxoglutarate + CO2 + NADH  (cytosol)

4. 2-oxoglutarate dehydrogenase, EC 1.2.4.2
   2-Oxoglutarate + H+ + Thiamine diphosphate → 3-Carboxy-1-hydroxypropyl-ThPP + CO2  (cytosol)
   Genes: 796732.3.2748_11.peg or 796732.3.2749_12.peg or 796732.3.439_13.peg
   MetaNetX MNXR70375

5. 3-Carboxy-1-hydroxypropyl-ThPP:lipoamide, EC 1.2.4.2
   3-Carboxy-1-hydroxypropyl-ThPP + lipoamide ⇌ S-Succinyldihydrolipoamide + Thiamine diphosphate  (cytosol)
   Genes: 796732.3.2748_11.peg or 796732.3.2749_12.peg or 796732.3.439_13.peg
   MetaNetX MNXR79613

6. Isocitrate Dehydrogenase (NADP), EC 1.1.1.42
   Isocitrate + NADP+ → 2-Oxoglutarate + CO2 + NADPH  (cytosol)
   Genes: 796732.3.3275_7.peg

7. Isocitrate lyase, EC 4.1.3.1
   Isocitrate → glyoxylate + Succinate  (cytosol)
   Genes: 796732.3.1821_41.peg
   MetaNetX MNXR31733

8. succinate dehydrogenase
   FAD + Succinate → FADH2 + Fumarate  (cytosol)

9. fumarate reductase, EC 1.3.99.1
   Fumarate + Menaquinol 8 → Menaquinone 8 + Succinate  (cytosol)
   Genes: 796732.3.2000_26.peg or 796732.3.2001_24.peg or 796732.3.2003_22.peg
   MetaNetX MNXR26704

10. succinate dehydrogenase (irreversible) (menaquinone8)
   Menaquinone 8 + Succinate → Fumarate + Menaquinol 8  (cytosol)
   Genes: 796732.3.2744_29.peg or 796732.3.2745_33.peg

11. fumarate reductase, EC 1.3.99.1
   2-Demethylmenaquinol 8 + Fumarate → 2-Demethylmenaquinone 8 + Succinate  (cytosol)
   Genes: 796732.3.2000_26.peg or 796732.3.2001_24.peg or 796732.3.2003_22.peg
   MetaNetX MNXR69006

12. succinate dehydrogenase (irreversible), EC 1.3.5.2
   Ubiquinone-8 + Succinate → Fumarate + Ubiquinol-8  (cytosol)
   Genes: 796732.3.2744_29.peg or 796732.3.2745_33.peg
   MetaNetX MNXR69008

13. fumarate reductase, EC 1.3.99.1
   Fumarate + Ubiquinol-8 → Ubiquinone-8 + Succinate  (cytosol)

14. succinyl-CoA synthetase (ADP-forming), EC 6.2.1.5
   ATP + CoA + Succinate ⇌ ADP + phosphate + Succinyl-CoA  (cytosol)
   Genes: 796732.3.2750_21.peg or 796732.3.2751_20.peg
   MetaNetX MNXR4958

15. succinyl-CoA:enzyme N6-(dihydrolipoyl)lysine S-succinyltransferase, irreversible
   dihydrolipoamide + Succinyl-CoA → S-Succinyldihydrolipoamide + CoA  (cytosol)
   Genes: 796732.3.2748_11.peg or 796732.3.2749_12.peg or 796732.3.439_13.peg

16. Fumarase, EC 4.2.1.2
   Fumarate + H2O ⇌ L-malate  (cytosol)
   Genes: 796732.3.1948_35.peg or 796732.3.1986_36.peg or 796732.3.2771.peg or 796732.3.3505_34.peg or 796732.3.3506_36.peg
   Rhea 12463; KEGG R01082; MetaNetX MNXR99705

17. Malate Dehydrogenase, EC 1.1.1.299, 1.1.1.37
   L-malate + NAD+ ⇌ H+ + NADH + Oxaloacetate  (cytosol)
   Genes: 796732.3.698_38.peg or 796732.3.984_38.peg
   Rhea 21435; KEGG R00342; MetaNetX MNXR101439

18. ITP oxaloacetate carboxy lyase adding ITP phosphoenolpyruvate forming, irreversible
   ITP(3-) + Oxaloacetate → CO2 + IDP(3-) + Phosphoenolpyruvate  (cytosol)
   Genes: SEEN513_RS21715

19. Oxaloacetate synthase, reversible, EC 2.3.3.1, 2.3.3.3, 4.1.3.7
   Citrate + CoA + H+ ⇌ Acetyl-CoA + H2O + Oxaloacetate  (cytosol)
   Genes: 796732.3.2743.peg
   MetaNetX MNXR1298

20. phosphoenolpyruvate carboxykinase, EC 4.1.1.49
   ATP + Oxaloacetate → ADP + CO2 + Phosphoenolpyruvate  (cytosol)
   Genes: SEEN513_RS22880

21. malic enzyme (NAD), EC 1.1.1.38
   L-malate + NAD+ → CO2 + NADH + Pyruvate  (cytosol)
   Genes: SEEN513_RS08485 or WP_000450509.1
   MetaNetX MNXR3470

22. Citrate Lyase, EC 4.1.3.6
   Citrate → Acetate + Oxaloacetate  (cytosol)
   Genes: (SEEN513_RS13685 or SEEN513_RS16715) or (SEEN513_RS16710 or SEEN513_RS13690) or (SEEN513_RS13680 or SEEN513_RS16720)
   Rhea 10763; KEGG R00362; MetaNetX MNXR96731

23. succinate dehyrdogenase, EC 1.3.99.1
   FADH2 + Ubiquinone-8 ⇌ FAD + Ubiquinol-8  (cytosol)
   Genes: ((SEEN513_RS13100 or SEEN513_RS18290) and (SEEN513_RS18285 or WP_000775561.1 or SEEN513_RS13105)) or SEEN513_RS13115 or SEEN513_RS13110
   MetaNetX MNXR84240

Subsystem: Citric acid cycle